One subsystem of reduced_model_S40 (LewisLabUCSD/iCHO3K), a genome-scale metabolic model of an organism or community that the file does not name: 4 reactions and 43 genes.

reaction | equation | compartment | EC | gene rule | PMID
cytochrome c oxidase, mitochondrial Complex IV | 7.92 H+ [mitochondrion] + o2 [mitochondrion] + 4 ferrocytochrome c [mitochondrion] -> 1.96 h2o [mitochondrion] + 4 ferricytochrome c [mitochondrion] + 4 H+ [mitochondrial intermembrane space] + 0.02 superoxide anion [mitochondrion] | several | - | COX1 and COX2 and COX3 and LOC100770670 and LOC100757022 and LOC100765757 and LOC100768321 and LOC100764001 and LOC100757101 and (LOC100766809 or LOC100768457) and LOC113837268 and LOC103161269 and (LOC100756540 or LOC100767351) and (LOC100764866 or LOC100772782) and LOC103158861 and (LOC100756118 or LOC100759281) and LOC100755207 and LOC100767292 and LOC100764018 and LOC100762701 and LOC100761465 and LOC100759549 and LOC100766959 and LOC100761903 and LOC100756398 and LOC100763079 and LOC100772471 and LOC100751499 and LOC100758725 and LOC100758878 and LOC100768660 and LOC100769017 | -
Complex II reaction for respiratory chain | ubiquinone-10 + FADH2 -> ubiquinol-10 + FAD | mitochondrion | - | Etfdh or (Etfb and Etfa) | -
inorganic diphosphatase | diphosphate + h2o -> H+ + 2 phosphate | cytosol | 3.6.1.1 | Ppa1 or Lhpp or Prune1 | -
inorganic diphosphatase | h2o + diphosphate -> H+ + 2 phosphate | mitochondrion | 3.6.1.1 | LOC100756805 | -

Genes: COX1, COX2, COX3, LOC100770670, LOC100757022, LOC100765757, LOC100768321, LOC100764001, LOC100757101, LOC100766809, LOC100768457, LOC113837268, LOC103161269, LOC100756540, LOC100767351, LOC100764866, LOC100772782, LOC103158861, LOC100756118, LOC100759281, LOC100755207, LOC100767292, LOC100764018, LOC100762701, LOC100761465, LOC100759549, LOC100766959, LOC100761903, LOC100756398, LOC100763079, LOC100772471, LOC100751499, LOC100758725, LOC100758878, LOC100768660, LOC100769017, Etfdh, Etfb, Etfa, Ppa1, Lhpp, Prune1, LOC100756805

Subsystem: OXIDATIVE PHOSPHORYLATION